Purine catabolism in Salmonella enterica subsp enterica serovar Enteritidis str CDC 2010K 1543
Subsystem of AGORA2 Salmonella enterica subsp enterica serovar Enteritidis str CDC 2010K 1543, a genome-scale metabolic model of Salmonella enterica subsp enterica serovar Enteritidis str CDC 2010K 1543, version 2.01. It holds 13 reactions and 12 genes.

reaction | equation | compartment | EC | gene rule | PMID
5AIZCDC: 5aizc decarboxylase | 5-amino-1-(5-phospho-D-ribosyl)imidazole-4-carboxylate + H+ -> 5-amino-1-(5-phospho-D-ribosyl)imidazole + CO2 | cytosol | 4.1.1.21 | (SEEE1543_RS29580 and SEEE1543_RS29575) or SEEE1543_RS29575 or SEEE1543_RS29580 | -
ADA: Adenosine Deaminase | Adenosine + H2O + H+ -> Inosine + Ammonium | cytosol | 3.5.4.4 | SEEE1543_RS34490 | -
PUNP5: Purine-Nucleoside Phosphorylase (Inosine) | Inosine + phosphate <-> Hypoxanthine + alpha-D-Ribose 1-phosphate | cytosol | 2.4.2.1, 2.4.2.15 | SEEE1543_RS31135 or SEEE1543_RS43190 | -
PUNP6: Purine-Nucleoside Phosphorylase (Deoxyinosine) | Deoxyinosine + phosphate <-> 2-Deoxy-D-ribose 1-phosphate + Hypoxanthine | cytosol | 2.4.2.1, 2.4.2.4 | SEEE1543_RS31135 or SEEE1543_RS43190 | -
PUNP2: Purine-Nucleoside Phosphorylase (Deoxyadenosine) | 2-deoxyadenosine + phosphate <-> 2-Deoxy-D-ribose 1-phosphate + Adenine | cytosol | 2.4.2.1 | SEEE1543_RS31135 or SEEE1543_RS43190 | -
PUNP4: Purine-Nucleoside Phosphorylase (Deoxyguanosine) | Deoxyguanosine + phosphate <-> 2-Deoxy-D-ribose 1-phosphate + Guanine | cytosol | 2.4.2.1, 2.4.2.4 | SEEE1543_RS31135 or SEEE1543_RS43190 | -
PUNP3: Purine-Nucleoside Phosphorylase (Guanosine) | Guanosine + phosphate <-> Guanine + alpha-D-Ribose 1-phosphate | cytosol | 2.4.2.1, 2.4.2.15 | SEEE1543_RS31135 or SEEE1543_RS43190 | -
ADNUC: adenosine hydrolase | Adenosine + H2O -> Adenine + D-ribose | cytosol | 3.2.2.8 | SEEE1543_RS30750 | -
ALLTN: allantoinase | Allantoin + H2O -> allantoate + H+ | cytosol | 3.5.2.5 | SEEE1543_RS29525 | -
NTD11: 5-Nucleotidase (IMP) | H2O + IMP -> Inosine + phosphate | cytosol | 3.1.3.5, 3.1.3.99 | SEEE1543_RS24645 or SEEE1543_RS30845 | -
URDGLYCD: ureidoglycolate dehydrogenase | NAD+ + (-)-Ureidoglycolate -> H+ + NADH + Oxalureate | cytosol | 1.1.1.154 | SEEE1543_RS29550 | -
URDGLYCR: (S)-urdglyc[c]:nad[c]P+ oxidoreductase | NADP+ + (-)-Ureidoglycolate <-> H+ + NADPH + Oxalureate | cytosol | 1.1.1.154 | SEEE1543_RS29550 | -
XPPT: xanthine phosphoribosyltransferase | 5-Phospho-alpha-D-ribose 1-diphosphate + Xanthine -> Diphosphate + Xanthosine 5-phosphate | cytosol | 2.4.2.22, 2.4.2.8 | SEEE1543_RS39830 or SEEE1543_RS28505 | -

Genes: SEEE1543_RS29580, SEEE1543_RS29575, SEEE1543_RS34490, SEEE1543_RS30750, SEEE1543_RS29525, SEEE1543_RS24645, SEEE1543_RS30845, SEEE1543_RS31135, SEEE1543_RS43190, SEEE1543_RS29550, SEEE1543_RS39830, SEEE1543_RS28505